One subsystem of AGORA2 Escherichia coli NA114, a genome-scale metabolic model of Escherichia coli NA114, version 2.01: 1143 reactions (part 1 of 5).

1. 1,5-Diaminopentane diffusion extracellular to periplasm
   1,5-Diaminopentane [extracellular space] ⇌ 1,5-Diaminopentane [periplasm]

2. Lysine/Cadaverine antiporter, periplasmatic
   1,5-Diaminopentane [cytosol] + H+ [periplasm] + L-lysine [periplasm] ⇌ 1,5-Diaminopentane [periplasm] + H+ [cytosol] + L-lysine [cytosol]

3. L-lysine reversible transport via proton symport, periplasmatic
   H+ [periplasm] + L-lysine [periplasm] ⇌ H+ [cytosol] + L-lysine [cytosol]

4. L-lysine transport out via proton antiport (cytoplasm to extracellular), periplasmatic
   H+ [periplasm] + L-lysine [cytosol] → H+ [cytosol] + L-lysine [periplasm]

5. L-lysine diffusion extracellular to periplasm
   L-lysine [extracellular space] ⇌ L-lysine [periplasm]

6. 1,5-Diaminopentane (cadaverine) export, periplasmatic
   1,5-Diaminopentane [cytosol] → 1,5-Diaminopentane [periplasm]

7. 1-hydroxy S-ibuprofen-glucuronide diffusion extracellular to periplasm
   1-hydroxy S-ibuprofen-glucuronide [extracellular space] ⇌ 1-hydroxy S-ibuprofen-glucuronide [periplasm]

8. Glucuronate transport in via proton symport (in),1-hydroxy S-ibuprofen-glucuronide, periplasmatic
   1-hydroxy S-ibuprofen-glucuronide [periplasm] + H+ [periplasm] → 1-hydroxy S-ibuprofen-glucuronide [cytosol] + H+ [cytosol]

9. beta-glucuronidase reaction product export,1-hydroxy S-ibuprofen, periplasmatic
   1-hydroxy S-ibuprofen [cytosol] → 1-hydroxy S-ibuprofen [periplasm]

10. 1-hydroxy S-ibuprofen diffusion extracellular to periplasm
   1-hydroxy S-ibuprofen [extracellular space] ⇌ 1-hydroxy S-ibuprofen [periplasm]

11. 1-OH-midazolam-glucuronide diffusion extracellular to periplasm
   1-OH-midazolam-glucuronide [extracellular space] ⇌ 1-OH-midazolam-glucuronide [periplasm]

12. Glucuronate transport in via proton symport 1-OH-midazolam-glucuronide, periplasmatic
   1-OH-midazolam-glucuronide [periplasm] + H+ [periplasm] → 1-OH-midazolam-glucuronide [cytosol] + H+ [cytosol]

13. beta-glucuronidase reaction product export 1-OH-midazolam, periplasmatic
   1-OH-midazolam [cytosol] → 1-OH-midazolam [periplasm]

14. 1-OH-midazolam diffusion extracellular to periplasm
   1-OH-midazolam [extracellular space] ⇌ 1-OH-midazolam [periplasm]

15. 2-Dehydro-3-deoxy-D-gluconate diffusion extracellular to periplasm
   2-Dehydro-3-deoxy-D-gluconate [extracellular space] ⇌ 2-Dehydro-3-deoxy-D-gluconate [periplasm]

16. 2-dehydro-3-deoxy-D-gluconate transport via proton symport, reversible, periplasmatic
   2-Dehydro-3-deoxy-D-gluconate [periplasm] + H+ [periplasm] ⇌ 2-Dehydro-3-deoxy-D-gluconate [cytosol] + H+ [cytosol]

17. 2-Demethylmenaquinone 8 diffusion extracellular to periplasm
   2-Demethylmenaquinone 8 [extracellular space] ⇌ 2-Demethylmenaquinone 8 [periplasm]

18. 2-Demethylmenaquinone 8 uptake via ABC transporter, periplasmatic
   2-Demethylmenaquinone 8 [periplasm] + ATP [cytosol] + H2O [cytosol] → 2-Demethylmenaquinone 8 [cytosol] + ADP [cytosol] + H+ [cytosol] + phosphate [cytosol]

19. 2-hydroxy-atorvastatin-acyl-glucuronide diffusion extracellular to periplasm
   2-hydroxy-atorvastatin-acyl-glucuronide [extracellular space] ⇌ 2-hydroxy-atorvastatin-acyl-glucuronide [periplasm]

20. Glucuronate transport in via proton symport 2-hydroxy-atorvastatin-acyl-glucuronide, periplasmatic
   2-hydroxy-atorvastatin-acyl-glucuronide [periplasm] + H+ [periplasm] → 2-hydroxy-atorvastatin-acyl-glucuronide [cytosol] + H+ [cytosol]

21. beta-glucuronidase reaction product export 2-hydroxy-atorvastatin-acid / ortho-hydroxy-atorvastatin acid, periplasmatic
   2-hydroxy-atorvastatin-acid / ortho-hydroxy-atorvastatin acid [cytosol] → 2-hydroxy-atorvastatin-acid / ortho-hydroxy-atorvastatin acid [periplasm]

22. 2-hydroxy-atorvastatin-acid / ortho-hydroxy-atorvastatin acid diffusion extracellular to periplasm
   2-hydroxy-atorvastatin-acid / ortho-hydroxy-atorvastatin acid [extracellular space] ⇌ 2-hydroxy-atorvastatin-acid / ortho-hydroxy-atorvastatin acid [periplasm]

23. 2-hydroxy-atorvastatin-lactone-glucuronide diffusion extracellular to periplasm
   2-hydroxy-atorvastatin-lactone-glucuronide [extracellular space] ⇌ 2-hydroxy-atorvastatin-lactone-glucuronide [periplasm]

24. Glucuronate transport in via proton symport 2-hydroxy-atorvastatin-lactone-glucuronide, periplasmatic
   2-hydroxy-atorvastatin-lactone-glucuronide [periplasm] + H+ [periplasm] → 2-hydroxy-atorvastatin-lactone-glucuronide [cytosol] + H+ [cytosol]

25. beta-glucuronidase reaction product export 2-hydroxy-atorvastatin-lactone / ortho-hydroxy-atorvastatin lactone, periplasmatic
   2-hydroxy-atorvastatin-lactone / ortho-hydroxy-atorvastatin lactone [cytosol] → 2-hydroxy-atorvastatin-lactone / ortho-hydroxy-atorvastatin lactone [periplasm]

26. 2-hydroxy-atorvastatin-lactone / ortho-hydroxy-atorvastatin lactone diffusion extracellular to periplasm
   2-hydroxy-atorvastatin-lactone / ortho-hydroxy-atorvastatin lactone [extracellular space] ⇌ 2-hydroxy-atorvastatin-lactone / ortho-hydroxy-atorvastatin lactone [periplasm]

27. 2-hydroxy S-ibuprofen-glucuronide diffusion extracellular to periplasm
   2-hydroxy S-ibuprofen-glucuronide [extracellular space] ⇌ 2-hydroxy S-ibuprofen-glucuronide [periplasm]

28. Glucuronate transport in via proton symport (in),2-hydroxy S-ibuprofen-glucuronide, periplasmatic
   2-hydroxy S-ibuprofen-glucuronide [periplasm] + H+ [periplasm] → 2-hydroxy S-ibuprofen-glucuronide [cytosol] + H+ [cytosol]

29. beta-glucuronidase reaction product export,2-hydroxy-S-ibuprofen, periplasmatic
   2-hydroxy-S-ibuprofen [cytosol] → 2-hydroxy-S-ibuprofen [periplasm]

30. 2-hydroxy-S-ibuprofen diffusion extracellular to periplasm
   2-hydroxy-S-ibuprofen [extracellular space] ⇌ 2-hydroxy-S-ibuprofen [periplasm]

31. 2-Oxobutanoate diffusion extracellular to periplasm
   2-Oxobutanoate [extracellular space] ⇌ 2-Oxobutanoate [periplasm]

32. 2-Oxobutanoate transport via proton symport, reversible, periplasmatic
   2-Oxobutanoate [periplasm] + H+ [periplasm] ⇌ 2-Oxobutanoate [cytosol] + H+ [cytosol]

33. 2-Hydroxy Carbamazepine Glucuronide diffusion extracellular to periplasm
   2-Hydroxy Carbamazepine Glucuronide [extracellular space] ⇌ 2-Hydroxy Carbamazepine Glucuronide [periplasm]

34. Glucuronate transport in via proton symport 2-Hydroxy Carbamazepine Glucuronide, periplasmatic
   2-Hydroxy Carbamazepine Glucuronide [periplasm] + H+ [periplasm] → 2-Hydroxy Carbamazepine Glucuronide [cytosol] + H+ [cytosol]

35. beta-glucuronidase reaction product export 2-Hydroxycarbamazepine, periplasmatic
   2-Hydroxycarbamazepine [cytosol] → 2-Hydroxycarbamazepine [periplasm]

36. 2-Hydroxycarbamazepine diffusion extracellular to periplasm
   2-Hydroxycarbamazepine [extracellular space] ⇌ 2-Hydroxycarbamazepine [periplasm]

37. 2-Hydroxymetronidazole Glucuronide diffusion extracellular to periplasm
   2-Hydroxymetronidazole Glucuronide [extracellular space] ⇌ 2-Hydroxymetronidazole Glucuronide [periplasm]

38. Glucuronate transport in via proton symport 2-Hydroxymetronidazole Glucuronide, periplasmatic
   2-Hydroxymetronidazole Glucuronide [periplasm] + H+ [periplasm] → 2-Hydroxymetronidazole Glucuronide [cytosol] + H+ [cytosol]

39. beta-glucuronidase reaction product export 2-Hydroxymetronidazole, periplasmatic
   2-Hydroxymetronidazole [cytosol] → 2-Hydroxymetronidazole [periplasm]

40. 2-Hydroxymetronidazole diffusion extracellular to periplasm
   2-Hydroxymetronidazole [extracellular space] ⇌ 2-Hydroxymetronidazole [periplasm]

41. 3-hydroxy S-ibuprofen-glucuronide diffusion extracellular to periplasm
   3-hydroxy S-ibuprofen-glucuronide [extracellular space] ⇌ 3-hydroxy S-ibuprofen-glucuronide [periplasm]

42. Glucuronate transport in via proton symport (in),3-hydroxy S-ibuprofen-glucuronide, periplasmatic
   3-hydroxy S-ibuprofen-glucuronide [periplasm] + H+ [periplasm] → 3-hydroxy S-ibuprofen-glucuronide [cytosol] + H+ [cytosol]

43. beta-glucuronidase reaction product export,3-hydroxy S-ibuprofen, periplasmatic
   3-hydroxy S-ibuprofen [cytosol] → 3-hydroxy S-ibuprofen [periplasm]

44. 3-hydroxy S-ibuprofen diffusion extracellular to periplasm
   3-hydroxy S-ibuprofen [extracellular space] ⇌ 3-hydroxy S-ibuprofen [periplasm]

45. beta-glucuronidase reaction product export 3-methoxy-acetaminophen, periplasmatic
   3-methoxy-acetaminophen [cytosol] → 3-methoxy-acetaminophen [periplasm]

46. 3-methoxy-acetaminophen diffusion extracellular to periplasm
   3-methoxy-acetaminophen [extracellular space] ⇌ 3-methoxy-acetaminophen [periplasm]

47. 3-Hydroxy Carbamazepine Glucuronide diffusion extracellular to periplasm
   3-Hydroxy Carbamazepine Glucuronide [extracellular space] ⇌ 3-Hydroxy Carbamazepine Glucuronide [periplasm]

48. Glucuronate transport in via proton symport 3-Hydroxy Carbamazepine Glucuronide, periplasmatic
   3-Hydroxy Carbamazepine Glucuronide [periplasm] + H+ [periplasm] → 3-Hydroxy Carbamazepine Glucuronide [cytosol] + H+ [cytosol]

49. beta-glucuronidase reaction product export 3-Hydroxycarbamazepine, periplasmatic
   3-Hydroxycarbamazepine [cytosol] → 3-Hydroxycarbamazepine [periplasm]

50. 3-Hydroxycarbamazepine diffusion extracellular to periplasm
   3-Hydroxycarbamazepine [extracellular space] ⇌ 3-Hydroxycarbamazepine [periplasm]

51. 3-Hydroxydesloratadine Glucuronide diffusion extracellular to periplasm
   3-Hydroxydesloratadine Glucuronide [extracellular space] ⇌ 3-Hydroxydesloratadine Glucuronide [periplasm]

52. Glucuronate transport in via proton symport 3-Hydroxydesloratadine Glucuronide, periplasmatic
   3-Hydroxydesloratadine Glucuronide [periplasm] + H+ [periplasm] → 3-Hydroxydesloratadine Glucuronide [cytosol] + H+ [cytosol]

53. beta-glucuronidase reaction product export 3-Hydroxydesloratadine, periplasmatic
   3-Hydroxydesloratadine [cytosol] → 3-Hydroxydesloratadine [periplasm]

54. 3-Hydroxydesloratadine diffusion extracellular to periplasm
   3-Hydroxydesloratadine [extracellular space] ⇌ 3-Hydroxydesloratadine [periplasm]

55. 3-Hydroxy N-Desethylamiodarone Glucuronide (3-Hydroxy_MDEA_Glc) (M15) diffusion extracellular to periplasm
   3-Hydroxy N-Desethylamiodarone Glucuronide (3-Hydroxy_MDEA_Glc) (M15) [extracellular space] ⇌ 3-Hydroxy N-Desethylamiodarone Glucuronide (3-Hydroxy_MDEA_Glc) (M15) [periplasm]

56. Glucuronate transport in via proton symport 3-Hydroxy N-Desethylamiodarone Glucuronide (3-Hydroxy_MDEA_Glc) (M15), periplasmatic
   3-Hydroxy N-Desethylamiodarone Glucuronide (3-Hydroxy_MDEA_Glc) (M15) [periplasm] + H+ [periplasm] → 3-Hydroxy N-Desethylamiodarone Glucuronide (3-Hydroxy_MDEA_Glc) (M15) [cytosol] + H+ [cytosol]

57. beta-glucuronidase reaction product export 3-Hydroxy N-Desethylamiodarone (3-Hydroxy_MDEA) (M8), periplasmatic
   3-Hydroxy N-Desethylamiodarone (3-Hydroxy_MDEA) (M8) [cytosol] → 3-Hydroxy N-Desethylamiodarone (3-Hydroxy_MDEA) (M8) [periplasm]

58. 3-Hydroxy N-Desethylamiodarone (3-Hydroxy_MDEA) (M8) diffusion extracellular to periplasm
   3-Hydroxy N-Desethylamiodarone (3-Hydroxy_MDEA) (M8) [extracellular space] ⇌ 3-Hydroxy N-Desethylamiodarone (3-Hydroxy_MDEA) (M8) [periplasm]

59. 3-Hydroxymorphinan O-Glucuronide diffusion extracellular to periplasm
   3-Hydroxymorphinan O-Glucuronide [extracellular space] ⇌ 3-Hydroxymorphinan O-Glucuronide [periplasm]

60. Glucuronate transport in via proton symport 3-Hydroxymorphinan O-Glucuronide, periplasmatic
   3-Hydroxymorphinan O-Glucuronide [periplasm] + H+ [periplasm] → 3-Hydroxymorphinan O-Glucuronide [cytosol] + H+ [cytosol]

61. beta-glucuronidase reaction product export 3-Hydroxymorphinan, periplasmatic
   3-Hydroxymorphinan [cytosol] → 3-Hydroxymorphinan [periplasm]

62. 3-Hydroxymorphinan diffusion extracellular to periplasm
   3-Hydroxymorphinan [extracellular space] ⇌ 3-Hydroxymorphinan [periplasm]

63. 4-Aminobutanoate diffusion extracellular to periplasm
   4-Aminobutanoate [extracellular space] ⇌ 4-Aminobutanoate [periplasm]

64. 4-aminobutyrate reversible transport in via proton symport, irreversible, periplasmatic
   4-Aminobutanoate [periplasm] + H+ [periplasm] → 4-Aminobutanoate [cytosol] + H+ [cytosol]

65. 4-aminobutyrate/glutamate antiport, periplasmatic
   4-Aminobutanoate [cytosol] + L-glutamate [periplasm] ⇌ 4-Aminobutanoate [periplasm] + L-glutamate [cytosol]

66. 4-Aminobenzoate diffusion extracellular to periplasm
   4-Aminobenzoate [extracellular space] ⇌ 4-Aminobenzoate [periplasm]

67. 4-aminobenzoic acid transport via proton symport, periplasmatic
   4-Aminobenzoate [periplasm] + H+ [periplasm] → 4-Aminobenzoate [cytosol] + H+ [cytosol]

68. 4-Dehydroxytempol 1-O-Glucuronide diffusion extracellular to periplasm
   4-Dehydroxytempol 1-O-Glucuronide [extracellular space] ⇌ 4-Dehydroxytempol 1-O-Glucuronide [periplasm]

69. Glucuronate transport in via proton symport 4-Dehydroxytempol 1-O-Glucuronide, periplasmatic
   4-Dehydroxytempol 1-O-Glucuronide [periplasm] + H+ [periplasm] → 4-Dehydroxytempol 1-O-Glucuronide [cytosol] + H+ [cytosol]

70. beta-glucuronidase reaction product export 4-Dehydroxytempol, periplasmatic
   4-Dehydroxytempol [cytosol] → 4-Dehydroxytempol [periplasm]

71. 4-Dehydroxytempol diffusion extracellular to periplasm
   4-Dehydroxytempol [extracellular space] ⇌ 4-Dehydroxytempol [periplasm]

72. 4-OH-midazolam-glucuronide diffusion extracellular to periplasm
   4-OH-midazolam-glucuronide [extracellular space] ⇌ 4-OH-midazolam-glucuronide [periplasm]

73. Glucuronate transport in via proton symport 4-OH-midazolam-glucuronide, periplasmatic
   4-OH-midazolam-glucuronide [periplasm] + H+ [periplasm] → 4-OH-midazolam-glucuronide [cytosol] + H+ [cytosol]

74. beta-glucuronidase reaction product export 4-OH-midazolam, periplasmatic
   4-OH-midazolam [cytosol] → 4-OH-midazolam [periplasm]

75. 4-OH-midazolam diffusion extracellular to periplasm
   4-OH-midazolam [extracellular space] ⇌ 4-OH-midazolam [periplasm]

76. 4-Hydroxydiclofenac Glucuronide diffusion extracellular to periplasm
   4-Hydroxydiclofenac Glucuronide [extracellular space] ⇌ 4-Hydroxydiclofenac Glucuronide [periplasm]

77. Glucuronate transport in via proton symport 4-Hydroxydiclofenac Glucuronide, periplasmatic
   4-Hydroxydiclofenac Glucuronide [periplasm] + H+ [periplasm] → 4-Hydroxydiclofenac Glucuronide [cytosol] + H+ [cytosol]

78. beta-glucuronidase reaction product export 4-Hydroxydiclofenac, periplasmatic
   4-Hydroxydiclofenac [cytosol] → 4-Hydroxydiclofenac [periplasm]

79. 4-Hydroxydiclofenac diffusion extracellular to periplasm
   4-Hydroxydiclofenac [extracellular space] ⇌ 4-Hydroxydiclofenac [periplasm]

80. 4-Hydroxybenzyl Ketoprofen Glucuronide diffusion extracellular to periplasm
   4-Hydroxybenzyl Ketoprofen Glucuronide [extracellular space] ⇌ 4-Hydroxybenzyl Ketoprofen Glucuronide [periplasm]

81. Glucuronate transport in via proton symport 4-Hydroxybenzyl Ketoprofen Glucuronide, periplasmatic
   4-Hydroxybenzyl Ketoprofen Glucuronide [periplasm] + H+ [periplasm] → 4-Hydroxybenzyl Ketoprofen Glucuronide [cytosol] + H+ [cytosol]

82. beta-glucuronidase reaction product export 4-Hydroxybenzyl Ketoprofen, periplasmatic
   4-Hydroxybenzyl Ketoprofen [cytosol] → 4-Hydroxybenzyl Ketoprofen [periplasm]

83. 4-Hydroxybenzyl Ketoprofen diffusion extracellular to periplasm
   4-Hydroxybenzyl Ketoprofen [extracellular space] ⇌ 4-Hydroxybenzyl Ketoprofen [periplasm]

84. 4-Hydroxy Levamisole Glucuronide diffusion extracellular to periplasm
   4-Hydroxy Levamisole Glucuronide [extracellular space] ⇌ 4-Hydroxy Levamisole Glucuronide [periplasm]

85. Glucuronate transport in via proton symport 4-Hydroxy Levamisole Glucuronide, periplasmatic
   4-Hydroxy Levamisole Glucuronide [periplasm] + H+ [periplasm] → 4-Hydroxy Levamisole Glucuronide [cytosol] + H+ [cytosol]

86. beta-glucuronidase reaction product export 4-Hydroxy Levamisole (M1), periplasmatic
   4-Hydroxy Levamisole (M1) [cytosol] → 4-Hydroxy Levamisole (M1) [periplasm]

87. 4-Hydroxy Levamisole (M1) diffusion extracellular to periplasm
   4-Hydroxy Levamisole (M1) [extracellular space] ⇌ 4-Hydroxy Levamisole (M1) [periplasm]

88. 4-Hydroxymethamphetamine Glucuronide diffusion extracellular to periplasm
   4-Hydroxymethamphetamine Glucuronide [extracellular space] ⇌ 4-Hydroxymethamphetamine Glucuronide [periplasm]

89. Glucuronate transport in via proton symport 4-Hydroxymethamphetamine Glucuronide, periplasmatic
   4-Hydroxymethamphetamine Glucuronide [periplasm] + H+ [periplasm] → 4-Hydroxymethamphetamine Glucuronide [cytosol] + H+ [cytosol]

90. beta-glucuronidase reaction product export 4-Hydroxymethamphetamine, periplasmatic
   4-Hydroxymethamphetamine [cytosol] → 4-Hydroxymethamphetamine [periplasm]

91. 4-Hydroxymethamphetamine diffusion extracellular to periplasm
   4-Hydroxymethamphetamine [extracellular space] ⇌ 4-Hydroxymethamphetamine [periplasm]

92. 4-Hydroxypropranolol Glucuronide diffusion extracellular to periplasm
   4-Hydroxypropranolol Glucuronide [extracellular space] ⇌ 4-Hydroxypropranolol Glucuronide [periplasm]

93. Glucuronate transport in via proton symport 4-Hydroxypropranolol Glucuronide, periplasmatic
   4-Hydroxypropranolol Glucuronide [periplasm] + H+ [periplasm] → 4-Hydroxypropranolol Glucuronide [cytosol] + H+ [cytosol]

94. beta-glucuronidase reaction product export 4-Hydroxypropanolol, periplasmatic
   4-Hydroxypropanolol [cytosol] → 4-Hydroxypropanolol [periplasm]

95. 4-Hydroxypropanolol diffusion extracellular to periplasm
   4-Hydroxypropanolol [extracellular space] ⇌ 4-Hydroxypropanolol [periplasm]

96. 4-Hydroxy Triazolam Glucuronide diffusion extracellular to periplasm
   4-Hydroxy Triazolam Glucuronide [extracellular space] ⇌ 4-Hydroxy Triazolam Glucuronide [periplasm]

97. Glucuronate transport in via proton symport 4-Hydroxy Triazolam Glucuronide, periplasmatic
   4-Hydroxy Triazolam Glucuronide [periplasm] + H+ [periplasm] → 4-Hydroxy Triazolam Glucuronide [cytosol] + H+ [cytosol]

98. beta-glucuronidase reaction product export 4-Hydroxytriazolam, periplasmatic
   4-Hydroxytriazolam [cytosol] → 4-Hydroxytriazolam [periplasm]

99. 4-Hydroxytriazolam diffusion extracellular to periplasm
   4-Hydroxytriazolam [extracellular space] ⇌ 4-Hydroxytriazolam [periplasm]

100. 4-Hydroxyvoriconazole Glucuronide diffusion extracellular to periplasm
   4-Hydroxyvoriconazole Glucuronide [extracellular space] ⇌ 4-Hydroxyvoriconazole Glucuronide [periplasm]

101. Glucuronate transport in via proton symport 4-Hydroxyvoriconazole Glucuronide, periplasmatic
   4-Hydroxyvoriconazole Glucuronide [periplasm] + H+ [periplasm] → 4-Hydroxyvoriconazole Glucuronide [cytosol] + H+ [cytosol]

102. beta-glucuronidase reaction product export 4-Hydroxyvoriconazole, periplasmatic
   4-Hydroxyvoriconazole [cytosol] → 4-Hydroxyvoriconazole [periplasm]

103. 4-Hydroxyvoriconazole diffusion extracellular to periplasm
   4-Hydroxyvoriconazole [extracellular space] ⇌ 4-Hydroxyvoriconazole [periplasm]

104. 5-aminosalicylic acid (Mesalamine) diffusion extracellular to periplasm
   5-Aminosalicylic Acid (Mesalamine) [extracellular space] ⇌ 5-Aminosalicylic Acid (Mesalamine) [periplasm]

105. 5-aminosalicylic acid permease, periplasmatic
   5-Aminosalicylic Acid (Mesalamine) [periplasm] ⇌ 5-Aminosalicylic Acid (Mesalamine) [cytosol]

106. 5-Fluorouracil diffusion extracellular to periplasm
   5-Fluorouracil [extracellular space] ⇌ 5-Fluorouracil [periplasm]

107. 5-Fluorouracil transport via Faciliated Diffusion, periplasmatic
   5-Fluorouracil [periplasm] ⇌ 5-Fluorouracil [cytosol]

108. 5-Methylthioadenosine diffusion extracellular to periplasm
   5-Methylthioadenosine [extracellular space] ⇌ 5-Methylthioadenosine [periplasm]

109. Transport of 5-S-Methyl-5-Thioadenosine, periplasmatic
   5-Methylthioadenosine [periplasm] ⇌ 5-Methylthioadenosine [cytosol]

110. 5-Methyltetrahydrofolate diffusion extracellular to periplasm
   5-Methyltetrahydrofolate [extracellular space] ⇌ 5-Methyltetrahydrofolate [periplasm]

111. 5-hydroxy-fluvastatin-glucuronide diffusion extracellular to periplasm
   5-hydroxy-fluvastatin-glucuronide [extracellular space] ⇌ 5-hydroxy-fluvastatin-glucuronide [periplasm]

112. Glucuronate transport in via proton symport 5-hydroxy-fluvastatin-glucuronide, periplasmatic
   5-hydroxy-fluvastatin-glucuronide [periplasm] + H+ [periplasm] → 5-hydroxy-fluvastatin-glucuronide [cytosol] + H+ [cytosol]

113. beta-glucuronidase reaction product export 5-hydroxy-fluvastatin, periplasmatic
   5-hydroxy-fluvastatin [cytosol] → 5-hydroxy-fluvastatin [periplasm]

114. 5-hydroxy-fluvastatin diffusion extracellular to periplasm
   5-hydroxy-fluvastatin [extracellular space] ⇌ 5-hydroxy-fluvastatin [periplasm]

115. 5-Hydroxy-Sulfapyridine-O-Glucuronide diffusion extracellular to periplasm
   5-Hydroxy-Sulfapyridine-O-Glucuronide [extracellular space] ⇌ 5-Hydroxy-Sulfapyridine-O-Glucuronide [periplasm]

116. Glucuronate transport in via proton symport 5-Hydroxy-Sulfapyridine-O-Glucuronide, periplasmatic
   5-Hydroxy-Sulfapyridine-O-Glucuronide [periplasm] + H+ [periplasm] → 5-Hydroxy-Sulfapyridine-O-Glucuronide [cytosol] + H+ [cytosol]

117. beta-glucuronidase reaction product export 5-Hydroxy-Sulfapyridine, periplasmatic
   5-Hydroxy-Sulfapyridine [cytosol] → 5-Hydroxy-Sulfapyridine [periplasm]

118. 5-Hydroxy-Sulfapyridine diffusion extracellular to periplasm
   5-Hydroxy-Sulfapyridine [extracellular space] ⇌ 5-Hydroxy-Sulfapyridine [periplasm]

119. 6-beta-OH-gliclazide-glucuronide diffusion extracellular to periplasm
   6-beta-OH-gliclazide-glucuronide [extracellular space] ⇌ 6-beta-OH-gliclazide-glucuronide [periplasm]

120. Glucuronate transport in via proton symport 6-beta-OH-gliclazide-glucuronide, periplasmatic
   6-beta-OH-gliclazide-glucuronide [periplasm] + H+ [periplasm] → 6-beta-OH-gliclazide-glucuronide [cytosol] + H+ [cytosol]

121. beta-glucuronidase reaction product export 6-beta-OH-gliclazide, periplasmatic
   6-beta-OH-gliclazide [cytosol] → 6-beta-OH-gliclazide [periplasm]

122. 6-beta-OH-gliclazide diffusion extracellular to periplasm
   6-beta-OH-gliclazide [extracellular space] ⇌ 6-beta-OH-gliclazide [periplasm]

123. 6-hydroxy-fluvastatin-glucuronide diffusion extracellular to periplasm
   6-hydroxy-fluvastatin-glucuronide [extracellular space] ⇌ 6-hydroxy-fluvastatin-glucuronide [periplasm]

124. Glucuronate transport in via proton symport 6-hydroxy-fluvastatin-glucuronide, periplasmatic
   6-hydroxy-fluvastatin-glucuronide [periplasm] + H+ [periplasm] → 6-hydroxy-fluvastatin-glucuronide [cytosol] + H+ [cytosol]

125. beta-glucuronidase reaction product export 6-hydroxy-fluvastatin, periplasmatic
   6-hydroxy-fluvastatin [cytosol] → 6-hydroxy-fluvastatin [periplasm]

126. 6-hydroxy-fluvastatin diffusion extracellular to periplasm
   6-hydroxy-fluvastatin [extracellular space] ⇌ 6-hydroxy-fluvastatin [periplasm]

127. 7-beta-OH-gliclazide-glucuronide diffusion extracellular to periplasm
   7-beta-OH-gliclazide-glucuronide [extracellular space] ⇌ 7-beta-OH-gliclazide-glucuronide [periplasm]

128. Glucuronate transport in via proton symport (in),7-beta-OH-gliclazide-glucuronide, periplasmatic
   7-beta-OH-gliclazide-glucuronide [periplasm] + H+ [periplasm] → 7-beta-OH-gliclazide-glucuronide [cytosol] + H+ [cytosol]

129. beta-glucuronidase reaction product export,7-beta-OH-gliclazide, periplasmatic
   7-beta-OH-gliclazide [cytosol] → 7-beta-OH-gliclazide [periplasm]

130. 7-beta-OH-gliclazide diffusion extracellular to periplasm
   7-beta-OH-gliclazide [extracellular space] ⇌ 7-beta-OH-gliclazide [periplasm]

131. 7-Dehydrochenodeoxycholate diffusion extracellular to periplasm
   7-Dehydrochenodeoxycholate [extracellular space] ⇌ 7-Dehydrochenodeoxycholate [periplasm]

132. 3alpha,12alpha-Dihydroxy-7-oxo-5beta-cholanate diffusion extracellular to periplasm
   3alpha,12alpha-Dihydroxy-7-oxo-5beta-cholanate [extracellular space] ⇌ 3alpha,12alpha-Dihydroxy-7-oxo-5beta-cholanate [periplasm]

133. Bile acid transport, 7-Dehydrocholate, periplasmatic
   3alpha,12alpha-Dihydroxy-7-oxo-5beta-cholanate [periplasm] + H+ [periplasm] ⇌ 3alpha,12alpha-Dihydroxy-7-oxo-5beta-cholanate [cytosol] + H+ [cytosol]

134. 7-hydroxy-Efavirenz Glucuronide diffusion extracellular to periplasm
   7-hydroxy-Efavirenz Glucuronide [extracellular space] ⇌ 7-hydroxy-Efavirenz Glucuronide [periplasm]

135. Glucuronate transport in via proton symport 7-hydroxy-Efavirenz Glucuronide, periplasmatic
   7-hydroxy-Efavirenz Glucuronide [periplasm] + H+ [periplasm] → 7-hydroxy-Efavirenz Glucuronide [cytosol] + H+ [cytosol]

136. beta-glucuronidase reaction product export 7-hydroxy-Efavirenz, periplasmatic
   7-hydroxy-Efavirenz [cytosol] → 7-hydroxy-Efavirenz [periplasm]

137. 7-hydroxy-Efavirenz diffusion extracellular to periplasm
   7-hydroxy-Efavirenz [extracellular space] ⇌ 7-hydroxy-Efavirenz [periplasm]

138. 8,14-Dihydroxyefavirenz Glucuronide diffusion extracellular to periplasm
   8,14-Dihydroxyefavirenz Glucuronide [extracellular space] ⇌ 8,14-Dihydroxyefavirenz Glucuronide [periplasm]

139. Glucuronate transport in via proton symport 8 14-Dihydroxyefavirenz Glucuronide, periplasmatic
   8,14-Dihydroxyefavirenz Glucuronide [periplasm] + H+ [periplasm] → 8,14-Dihydroxyefavirenz Glucuronide [cytosol] + H+ [cytosol]

140. beta-glucuronidase reaction product export 8 14-Dihydroxyefavirenz, periplasmatic
   8,14-Dihydroxyefavirenz [cytosol] → 8,14-Dihydroxyefavirenz [periplasm]

141. 8,14-Dihydroxyefavirenz diffusion extracellular to periplasm
   8,14-Dihydroxyefavirenz [extracellular space] ⇌ 8,14-Dihydroxyefavirenz [periplasm]

142. 8-hydroxy-Efavirenz Glucuronide diffusion extracellular to periplasm
   8-hydroxy-Efavirenz Glucuronide [extracellular space] ⇌ 8-hydroxy-Efavirenz Glucuronide [periplasm]

143. Glucuronate transport in via proton symport 8-hydroxy-Efavirenz Glucuronide, periplasmatic
   8-hydroxy-Efavirenz Glucuronide [periplasm] + H+ [periplasm] → 8-hydroxy-Efavirenz Glucuronide [cytosol] + H+ [cytosol]

144. beta-glucuronidase reaction product export 8-hydroxy-Efavirenz, periplasmatic
   8-hydroxy-Efavirenz [cytosol] → 8-hydroxy-Efavirenz [periplasm]

145. 8-hydroxy-Efavirenz diffusion extracellular to periplasm
   8-hydroxy-Efavirenz [extracellular space] ⇌ 8-hydroxy-Efavirenz [periplasm]

146. N-Acetyl-5-Aminosalicylic Acid permease, periplasmatic
   N-Acetyl-5-Aminosalicylic Acid [cytosol] ⇌ N-Acetyl-5-Aminosalicylic Acid [periplasm]

147. N-Acetyl-5-Aminosalicylic Acid diffusion extracellular to periplasm
   N-Acetyl-5-Aminosalicylic Acid [extracellular space] ⇌ N-Acetyl-5-Aminosalicylic Acid [periplasm]

148. acetoacetate diffusion extracellular to periplasm
   Acetoacetate [extracellular space] ⇌ Acetoacetate [periplasm]

149. Acetoacetate Transport via Proton Symport, periplasmatic
   Acetoacetate [periplasm] + H+ [periplasm] ⇌ Acetoacetate [cytosol] + H+ [cytosol]

150. acetaldehyde diffusion extracellular to periplasm
   Acetaldehyde [extracellular space] ⇌ Acetaldehyde [periplasm]

151. Acetaldehyde Reversible Transport, periplasmatic
   Acetaldehyde [periplasm] ⇌ Acetaldehyde [cytosol]

152. N-acetyl-D-glucosamine diffusion extracellular to periplasm
   N-acetyl-D-glucosamine [extracellular space] ⇌ N-acetyl-D-glucosamine [periplasm]

153. N-Acetyl-D-glucosamine transport via PEP:Pyr PTS, periplasmatic
   N-acetyl-D-glucosamine [periplasm] + Phosphoenolpyruvate [cytosol] → N-acetyl-D-glucosamine 6-phosphate(2-) [cytosol] + Pyruvate [cytosol]

154. N-Acetylisoniazid permease, periplasmatic
   N-Acetylisoniazid [cytosol] ⇌ N-Acetylisoniazid [periplasm]

155. N-Acetylisoniazid diffusion extracellular to periplasm
   N-Acetylisoniazid [extracellular space] ⇌ N-Acetylisoniazid [periplasm]

156. Acetaminophen glucuronide diffusion extracellular to periplasm
   Acetaminophen glucuronide [extracellular space] ⇌ Acetaminophen glucuronide [periplasm]

157. Glucuronate transport in via proton symport Acetaminophen glucuronide, periplasmatic
   Acetaminophen glucuronide [periplasm] + H+ [periplasm] → Acetaminophen glucuronide [cytosol] + H+ [cytosol]

158. Acetaminophen Glucuronide diffusion extracellular to periplasm
   Acetaminophen Glucuronide [extracellular space] ⇌ Acetaminophen Glucuronide [periplasm]

159. Glucuronate transport in via proton symport Acetaminophen Glucuronide, periplasmatic
   Acetaminophen Glucuronide [periplasm] + H+ [periplasm] → Acetaminophen Glucuronide [cytosol] + H+ [cytosol]

160. beta-glucuronidase reaction product export Acetaminophen, periplasmatic
   acetaminophen/ paracetamol [cytosol] → acetaminophen/ paracetamol [periplasm]

161. acetaminophen/ paracetamol diffusion extracellular to periplasm
   acetaminophen/ paracetamol [extracellular space] ⇌ acetaminophen/ paracetamol [periplasm]

162. Acetyl 4-Aminobenzoylglycine Glucuronide diffusion extracellular to periplasm
   Acetyl 4-Aminobenzoylglycine Glucuronide [extracellular space] ⇌ Acetyl 4-Aminobenzoylglycine Glucuronide [periplasm]

163. Glucuronate transport in via proton symport Acetyl 4-Aminobenzoylglycine Glucuronide, periplasmatic
   Acetyl 4-Aminobenzoylglycine Glucuronide [periplasm] + H+ [periplasm] → Acetyl 4-Aminobenzoylglycine Glucuronide [cytosol] + H+ [cytosol]

164. beta-glucuronidase reaction product export Acetyl 4-Aminobenzoylglycine, periplasmatic
   Acetyl 4-Aminobenzoylglycine [cytosol] → Acetyl 4-Aminobenzoylglycine [periplasm]

165. Acetyl 4-Aminobenzoylglycine diffusion extracellular to periplasm
   Acetyl 4-Aminobenzoylglycine [extracellular space] ⇌ Acetyl 4-Aminobenzoylglycine [periplasm]

166. acetate diffusion extracellular to periplasm
   Acetate [extracellular space] ⇌ Acetate [periplasm]

167. acetate transporter, periplasmatic
   Acetate [periplasm] ⇌ Acetate [cytosol]

168. Adenosine diffusion extracellular to periplasm
   Adenosine [extracellular space] ⇌ Adenosine [periplasm]

169. Adenosine Transport Cnt3, periplasmatic
   Adenosine [periplasm] + H+ [periplasm] ⇌ Adenosine [cytosol] + H+ [cytosol]

170. Adenosylcobalamin diffusion extracellular to periplasm
   Adenosylcobalamin [extracellular space] ⇌ Adenosylcobalamin [periplasm]

171. Adenosylcobalamin transport via ABC system, periplasmatic
   Adenosylcobalamin [periplasm] + ATP [cytosol] + H2O [cytosol] → Adenosylcobalamin [cytosol] + ADP [cytosol] + H+ [cytosol] + phosphate [cytosol]

172. Release of B12 by SIMPle Diffusion, periplasmatic
   Adenosylcobalamin [cytosol] → Adenosylcobalamin [periplasm]

173. 2-Oxoglutarate diffusion extracellular to periplasm
   2-Oxoglutarate [extracellular space] ⇌ 2-Oxoglutarate [periplasm]

174. 2-oxoglutarate reversible transport via symport, periplasmatic
   2-Oxoglutarate [periplasm] + H+ [periplasm] ⇌ 2-Oxoglutarate [cytosol] + H+ [cytosol]

175. L-alanyl-L-aspartate diffusion extracellular to periplasm
   L-alanyl-L-aspartate [extracellular space] ⇌ L-alanyl-L-aspartate [periplasm]

176. L-alanyl-L-aspartate transport via ABC system, periplasmatic
   L-alanyl-L-aspartate [periplasm] + ATP [cytosol] + H2O [cytosol] → ADP [cytosol] + L-alanyl-L-aspartate [cytosol] + H+ [cytosol] + phosphate [cytosol]

177. L-alanyl-L-glutamine diffusion extracellular to periplasm
   L-alanyl-L-glutamine [extracellular space] ⇌ L-alanyl-L-glutamine [periplasm]

178. L-alanyl-L-glutamine transport via ABC system, periplasmatic
   L-alanyl-L-glutamine [periplasm] + ATP [cytosol] + H2O [cytosol] → ADP [cytosol] + L-alanyl-L-glutamine [cytosol] + H+ [cytosol] + phosphate [cytosol]

179. L-alanyl-L-glutamate diffusion extracellular to periplasm
   L-alanyl-L-glutamate [extracellular space] ⇌ L-alanyl-L-glutamate [periplasm]

180. L-alanyl-L-glutamate transport via ABC system, periplasmatic
   L-alanyl-L-glutamate [periplasm] + ATP [cytosol] + H2O [cytosol] → ADP [cytosol] + L-alanyl-L-glutamate [cytosol] + H+ [cytosol] + phosphate [cytosol]

181. L-alanylglycine diffusion extracellular to periplasm
   L-alanylglycine [extracellular space] ⇌ L-alanylglycine [periplasm]

182. L-alanylglycine transport via ABC system, periplasmatic
   L-alanylglycine [periplasm] + ATP [cytosol] + H2O [cytosol] → ADP [cytosol] + L-alanylglycine [cytosol] + H+ [cytosol] + phosphate [cytosol]

183. L-alanyl-L-histidine diffusion extracellular to periplasm
   L-alanyl-L-histidine [extracellular space] ⇌ L-alanyl-L-histidine [periplasm]

184. L-alanyl-L-histidine transport via ABC system, periplasmatic
   L-alanyl-L-histidine [periplasm] + ATP [cytosol] + H2O [cytosol] → ADP [cytosol] + L-alanyl-L-histidine [cytosol] + H+ [cytosol] + phosphate [cytosol]

185. L-alanyl-L-leucine diffusion extracellular to periplasm
   L-alanyl-L-leucine [extracellular space] ⇌ L-alanyl-L-leucine [periplasm]

186. L-alanyl-L-leucine transport via ABC system, periplasmatic
   L-alanyl-L-leucine [periplasm] + ATP [cytosol] + H2O [cytosol] → ADP [cytosol] + L-alanyl-L-leucine [cytosol] + H+ [cytosol] + phosphate [cytosol]

187. L-alanyl-L-threonine diffusion extracellular to periplasm
   L-alanyl-L-threonine [extracellular space] ⇌ L-alanyl-L-threonine [periplasm]

188. L-alanyl-L-threonine transport via ABC system, periplasmatic
   L-alanyl-L-threonine [periplasm] + ATP [cytosol] + H2O [cytosol] → ADP [cytosol] + L-alanyl-L-threonine [cytosol] + H+ [cytosol] + phosphate [cytosol]

189. D-alanine diffusion extracellular to periplasm
   D-alanine [extracellular space] ⇌ D-alanine [periplasm]

190. D-Alanine Transport via Proton Symport, periplasmatic
   D-alanine [periplasm] + H+ [periplasm] ⇌ D-alanine [cytosol] + H+ [cytosol]

191. L-alanine diffusion extracellular to periplasm
   L-alanine [extracellular space] ⇌ L-alanine [periplasm]

192. Transport of Alanine via Pat4, periplasmatic
   L-alanine [periplasm] ⇌ L-alanine [cytosol]

193. L-alanine transport in via proton symport, periplasmatic
   L-alanine [periplasm] + H+ [periplasm] → L-alanine [cytosol] + H+ [cytosol]

194. Allantoin diffusion extracellular to periplasm
   Allantoin [extracellular space] ⇌ Allantoin [periplasm]

195. Allatoin transport in via proton symport, periplasmatic
   Allantoin [periplasm] + H+ [periplasm] ⇌ Allantoin [cytosol] + H+ [cytosol]

196. 4-Hydroxyalprazolam Glucuronide diffusion extracellular to periplasm
   4-Hydroxyalprazolam Glucuronide [extracellular space] ⇌ 4-Hydroxyalprazolam Glucuronide [periplasm]

197. Glucuronate transport in via proton symport 4-Hydroxyalprazolam Glucuronide, periplasmatic
   4-Hydroxyalprazolam Glucuronide [periplasm] + H+ [periplasm] → 4-Hydroxyalprazolam Glucuronide [cytosol] + H+ [cytosol]

198. beta-glucuronidase reaction product export 4-Hydroxyalprazolam, periplasmatic
   4-Hydroxyalprazolam [cytosol] → 4-Hydroxyalprazolam [periplasm]

199. 4-Hydroxyalprazolam diffusion extracellular to periplasm
   4-Hydroxyalprazolam [extracellular space] ⇌ 4-Hydroxyalprazolam [periplasm]

200. Alpha-Hydroxyalprazolam Glucuronide diffusion extracellular to periplasm
   Alpha-Hydroxyalprazolam Glucuronide [extracellular space] ⇌ Alpha-Hydroxyalprazolam Glucuronide [periplasm]

201. Glucuronate transport in via proton symport Alpha-Hydroxyalprazolam Glucuronide, periplasmatic
   Alpha-Hydroxyalprazolam Glucuronide [periplasm] + H+ [periplasm] → Alpha-Hydroxyalprazolam Glucuronide [cytosol] + H+ [cytosol]

202. beta-glucuronidase reaction product export Alpha-Hydroxyalprazolam, periplasmatic
   Alpha-Hydroxyalprazolam [cytosol] → Alpha-Hydroxyalprazolam [periplasm]

203. Alpha-Hydroxyalprazolam diffusion extracellular to periplasm
   Alpha-Hydroxyalprazolam [extracellular space] ⇌ Alpha-Hydroxyalprazolam [periplasm]

204. Desmethylalfentanil Glucuronide (AM14 Glucuronide) diffusion extracellular to periplasm
   Desmethylalfentanil Glucuronide (AM14 Glucuronide) [extracellular space] ⇌ Desmethylalfentanil Glucuronide (AM14 Glucuronide) [periplasm]

205. Glucuronate transport in via proton symport Desmethylalfentanil Glucuronide (AM14 Glucuronide), periplasmatic
   Desmethylalfentanil Glucuronide (AM14 Glucuronide) [periplasm] + H+ [periplasm] → Desmethylalfentanil Glucuronide (AM14 Glucuronide) [cytosol] + H+ [cytosol]

206. beta-glucuronidase reaction product export Desmethylalfentanil (AM14), periplasmatic
   Desmethylalfentanil (AM14) [cytosol] → Desmethylalfentanil (AM14) [periplasm]

207. Desmethylalfentanil (AM14) diffusion extracellular to periplasm
   Desmethylalfentanil (AM14) [extracellular space] ⇌ Desmethylalfentanil (AM14) [periplasm]

208. beta-glucuronidase reaction product export AM1c (cyclosporine), periplasmatic
   AM1c (cyclosporine) [cytosol] → AM1c (cyclosporine) [periplasm]

209. AM1c (cyclosporine) diffusion extracellular to periplasm
   AM1c (cyclosporine) [extracellular space] ⇌ AM1c (cyclosporine) [periplasm]

210. AM1c-glucuronide (cyclosporine) diffusion extracellular to periplasm
   AM1c-glucuronide (cyclosporine) [extracellular space] ⇌ AM1c-glucuronide (cyclosporine) [periplasm]

211. Glucuronate transport in via proton symport AM1c-glucuronide (cyclosporine), periplasmatic
   AM1c-glucuronide (cyclosporine) [periplasm] + H+ [periplasm] → AM1c-glucuronide (cyclosporine) [cytosol] + H+ [cytosol]

212. N-(4-Hydroxyphenyl)Propanamide Glucuronide (AM5 Glucuronide) diffusion extracellular to periplasm
   N-(4-Hydroxyphenyl)Propanamide Glucuronide (AM5 Glucuronide) [extracellular space] ⇌ N-(4-Hydroxyphenyl)Propanamide Glucuronide (AM5 Glucuronide) [periplasm]

Subsystem: Transport, periplasmatic